One subsystem of KBase model GCF_000026605.1, a genome-scale metabolic model of Streptococcus equi subsp. zooepidemicus: 9 reactions and 5 genes.
The model file names no subsystems; reactions are grouped by the subsystem or pathway that their identifiers have in BiGG, VMH, KEGG or MetaCyc, so a group may be only a fragment of its pathway.

1. ATP:L-glutamate 5-phosphotransferase, EC 2.7.2.11
   ATP + L-Glutamate <=> ADP + L-Glutamyl 5-phosphate  (cytosol)
   Genes: SZO_RS02110

2. L-glutamate-5-semialdehyde:NADP+ 5-oxidoreductase (phosphorylating), EC 1.2.1.41
   NADPH + H+ + L-Glutamyl 5-phosphate => NADP + Phosphate + L-Glutamate5-semialdehyde  (cytosol)
   Genes: SZO_RS02115

3. L-glutamate 5-semialdehyde dehydratase (spontaneous)
   L-Glutamate5-semialdehyde => H2O + H+ + 1-Pyrroline-5-carboxylate  (cytosol)

4. L-Proline:NADP+ 5-oxidoreductase, EC 1.5.1.2
   NADP + L-Proline <=> NADPH + 2 H+ + 1-Pyrroline-5-carboxylate  (cytosol)
   Genes: SZO_RS09615

5. L-Proline:NAD+ 5-oxidoreductase, EC 1.5.1.2
   NAD + L-Proline <=> NADH + 2 H+ + 1-Pyrroline-5-carboxylate  (cytosol)
   Genes: SZO_RS09615

6. L-Ornithine:2-oxo-acid aminotransferase, EC 2.6.1.13
   L-Glutamate + L-Glutamate5-semialdehyde => 2-Oxoglutarate + Ornithine  (cytosol)

7. Carbamoyl-phosphate:L-ornithine carbamoyltransferase, EC 2.1.3.3
   Ornithine + Carbamoylphosphate => Phosphate + H+ + Citrulline  (cytosol)
   Genes: SZO_RS07410

8. L-Arginine iminohydrolase, EC 3.5.3.6
   H2O + L-Arginine <=> NH3 + Citrulline  (cytosol)
   Genes: SZO_RS07420

9. L-ornithine carboxy-lyase (putrescine-forming), EC 4.1.1.17
   Ornithine + H+ => CO2 + Putrescine  (cytosol)

Subsystem: Arginine and proline metabolism